Pathway: Sulfur metabolism - Chlamydia muridarum Nigg3 CMUT3-5
KEGG pathway cmz00920
Organism: Chlamydia muridarum Nigg3 CMUT3-5 (Prokaryotes > Bacteria > Chlamydiota > Chlamydia)
Genes are placed on KEGG's reference pathway by orthology. The organism may not use every step.
Class: Metabolism > Energy metabolism

Reactions
- Sulfite <=> Hydrogen sulfide. Hydrogen sulfide + 3 NADP+ + 3 H2O <=> Sulfite + 3 NADPH + 3 H+ (R00858, EC 1.8.1.2). Catalysed by sulfite reductase (NADPH) flavoprotein alpha-component: TAC_03780.
- 3'-Phosphoadenylyl sulfate => Adenylyl sulfate. 3'-Phosphoadenylyl sulfate + H2O <=> Adenylyl sulfate + Orthophosphate (R00508, EC 3.1.3.7). Catalysed by 3'(2'), 5'-bisphosphate nucleotidase: TAC_00830.
